Fatty acid degradation - Acinetobacter baumannii BJAB0715
KEGG pathway abab00071
Organism: Acinetobacter baumannii BJAB0715 (Prokaryotes > Bacteria > other Gammaproteobacteria > Acinetobacter)
Derived from the reference map by orthology, which does not show that the pathway is active here.
Class: Metabolism > Lipid metabolism

beta-Oxidation (module M00087, complete in this genome)
1) Palmitoyl-CoA => trans-Hexadec-2-enoyl-CoA. Palmitoyl-CoA + FAD <=> trans-Hexadec-2-enoyl-CoA + FADH2 (R01279, EC 1.3.8.7, 1.3.8.8, 1.3.99.-). Catalysed by acyl-CoA dehydrogenase: BJAB0715_01298, BJAB0715_01850, BJAB0715_02129, BJAB0715_03364; long-chain-acyl-CoA dehydrogenase: BJAB0715_02678, BJAB0715_03404; acyl-CoA dehydrogenase: BJAB0715_02737.
2) trans-Hexadec-2-enoyl-CoA <=> (S)-3-Hydroxyhexadecanoyl-CoA. (S)-3-Hydroxyhexadecanoyl-CoA <=> trans-Hexadec-2-enoyl-CoA + H2O (R04738, EC 4.2.1.17). Catalysed by enoyl-CoA hydratase: BJAB0715_00154, BJAB0715_01524, BJAB0715_01576; 3-hydroxyacyl-CoA dehydrogenase / enoyl-CoA hydratase / 3-hydroxybutyryl-CoA epimerase: BJAB0715_03253; 3-hydroxyacyl-CoA dehydrogenase / enoyl-CoA hydratase / 3-hydroxybutyryl-CoA epimerase / enoyl-CoA isomerase: BJAB0715_00348.
3) (S)-3-Hydroxyhexadecanoyl-CoA <=> 3-Oxopalmitoyl-CoA. (S)-3-Hydroxyhexadecanoyl-CoA + NAD+ <=> 3-Oxopalmitoyl-CoA + NADH + H+ (R04737, EC 1.1.1.35). Catalysed by 3-hydroxyacyl-CoA dehydrogenase / enoyl-CoA hydratase / 3-hydroxybutyryl-CoA epimerase: BJAB0715_03253; 3-hydroxyacyl-CoA dehydrogenase / enoyl-CoA hydratase / 3-hydroxybutyryl-CoA epimerase / enoyl-CoA isomerase: BJAB0715_00348.
4) 3-Oxopalmitoyl-CoA <=> Tetradecanoyl-CoA + Acetyl-CoA. Tetradecanoyl-CoA + Acetyl-CoA <=> CoA + 3-Oxopalmitoyl-CoA (R03991, EC 2.3.1.16). Catalysed by acetyl-CoA acyltransferase: BJAB0715_00347.
5) Tetradecanoyl-CoA => trans-Tetradec-2-enoyl-CoA. Tetradecanoyl-CoA + FAD <=> trans-Tetradec-2-enoyl-CoA + FADH2 (R03990, EC 1.3.8.7, 1.3.8.8, 1.3.99.-). Catalysed by acyl-CoA dehydrogenase: BJAB0715_01298, BJAB0715_01850, BJAB0715_02129, BJAB0715_03364; long-chain-acyl-CoA dehydrogenase: BJAB0715_02678, BJAB0715_03404; acyl-CoA dehydrogenase: BJAB0715_02737.
6) trans-Tetradec-2-enoyl-CoA <=> (S)-3-Hydroxytetradecanoyl-CoA. (S)-3-Hydroxytetradecanoyl-CoA <=> trans-Tetradec-2-enoyl-CoA + H2O (R04740, EC 4.2.1.17). Catalysed by enoyl-CoA hydratase: BJAB0715_00154, BJAB0715_01524, BJAB0715_01576; 3-hydroxyacyl-CoA dehydrogenase / enoyl-CoA hydratase / 3-hydroxybutyryl-CoA epimerase: BJAB0715_03253; 3-hydroxyacyl-CoA dehydrogenase / enoyl-CoA hydratase / 3-hydroxybutyryl-CoA epimerase / enoyl-CoA isomerase: BJAB0715_00348.
7) (S)-3-Hydroxytetradecanoyl-CoA <=> 3-Oxotetradecanoyl-CoA. (S)-3-Hydroxytetradecanoyl-CoA + NAD+ <=> 3-Oxotetradecanoyl-CoA + NADH (R04739, EC 1.1.1.35). Catalysed by 3-hydroxyacyl-CoA dehydrogenase / enoyl-CoA hydratase / 3-hydroxybutyryl-CoA epimerase: BJAB0715_03253; 3-hydroxyacyl-CoA dehydrogenase / enoyl-CoA hydratase / 3-hydroxybutyryl-CoA epimerase / enoyl-CoA isomerase: BJAB0715_00348.
8) 3-Oxotetradecanoyl-CoA <=> Lauroyl-CoA + Acetyl-CoA. Lauroyl-CoA + Acetyl-CoA <=> CoA + 3-Oxotetradecanoyl-CoA (R03858, EC 2.3.1.16). Catalysed by acetyl-CoA acyltransferase: BJAB0715_00347.
9) Lauroyl-CoA => 2-trans-Dodecenoyl-CoA. Lauroyl-CoA + FAD <=> 2-trans-Dodecenoyl-CoA + FADH2 (R03857, EC 1.3.8.7, 1.3.8.8, 1.3.99.-). Catalysed by acyl-CoA dehydrogenase: BJAB0715_01298, BJAB0715_01850, BJAB0715_02129, BJAB0715_03364; long-chain-acyl-CoA dehydrogenase: BJAB0715_02678, BJAB0715_03404; acyl-CoA dehydrogenase: BJAB0715_02737.
10) 2-trans-Dodecenoyl-CoA <=> (S)-3-Hydroxydodecanoyl-CoA. (S)-3-Hydroxydodecanoyl-CoA <=> 2-trans-Dodecenoyl-CoA + H2O (R04170, EC 4.2.1.17). Catalysed by enoyl-CoA hydratase: BJAB0715_00154, BJAB0715_01524, BJAB0715_01576; 3-hydroxyacyl-CoA dehydrogenase / enoyl-CoA hydratase / 3-hydroxybutyryl-CoA epimerase: BJAB0715_03253; 3-hydroxyacyl-CoA dehydrogenase / enoyl-CoA hydratase / 3-hydroxybutyryl-CoA epimerase / enoyl-CoA isomerase: BJAB0715_00348.
11) (S)-3-Hydroxydodecanoyl-CoA <=> 3-Oxododecanoyl-CoA. (S)-3-Hydroxydodecanoyl-CoA + NAD+ <=> 3-Oxododecanoyl-CoA + NADH + H+ (R04741, EC 1.1.1.35). Catalysed by 3-hydroxyacyl-CoA dehydrogenase / enoyl-CoA hydratase / 3-hydroxybutyryl-CoA epimerase: BJAB0715_03253; 3-hydroxyacyl-CoA dehydrogenase / enoyl-CoA hydratase / 3-hydroxybutyryl-CoA epimerase / enoyl-CoA isomerase: BJAB0715_00348.
12) 3-Oxododecanoyl-CoA <=> Decanoyl-CoA + Acetyl-CoA. Decanoyl-CoA + Acetyl-CoA <=> CoA + 3-Oxododecanoyl-CoA (R04742, EC 2.3.1.16). Catalysed by acetyl-CoA acyltransferase: BJAB0715_00347.
13) Decanoyl-CoA => trans-Dec-2-enoyl-CoA. Decanoyl-CoA + FAD <=> trans-Dec-2-enoyl-CoA + FADH2 (R04754, EC 1.3.8.7, 1.3.8.8, 1.3.99.-). Catalysed by acyl-CoA dehydrogenase: BJAB0715_01298, BJAB0715_01850, BJAB0715_02129, BJAB0715_03364; long-chain-acyl-CoA dehydrogenase: BJAB0715_02678, BJAB0715_03404; acyl-CoA dehydrogenase: BJAB0715_02737.
14) trans-Dec-2-enoyl-CoA <=> (S)-Hydroxydecanoyl-CoA. (S)-Hydroxydecanoyl-CoA <=> trans-Dec-2-enoyl-CoA + H2O (R04744, EC 4.2.1.17). Catalysed by enoyl-CoA hydratase: BJAB0715_00154, BJAB0715_01524, BJAB0715_01576; 3-hydroxyacyl-CoA dehydrogenase / enoyl-CoA hydratase / 3-hydroxybutyryl-CoA epimerase: BJAB0715_03253; 3-hydroxyacyl-CoA dehydrogenase / enoyl-CoA hydratase / 3-hydroxybutyryl-CoA epimerase / enoyl-CoA isomerase: BJAB0715_00348.
15) (S)-Hydroxydecanoyl-CoA <=> 3-Oxodecanoyl-CoA. Reaction R04743. No gene is listed for this step.
16) 3-Oxodecanoyl-CoA <=> Octanoyl-CoA + Acetyl-CoA. Octanoyl-CoA + Acetyl-CoA <=> CoA + 3-Oxodecanoyl-CoA (R03778, EC 2.3.1.16). Catalysed by acetyl-CoA acyltransferase: BJAB0715_00347.
17) Octanoyl-CoA => trans-Oct-2-enoyl-CoA. Octanoyl-CoA + FAD <=> trans-Oct-2-enoyl-CoA + FADH2 (R03777, EC 1.3.8.7, 1.3.8.8, 1.3.99.-). Catalysed by acyl-CoA dehydrogenase: BJAB0715_01298, BJAB0715_01850, BJAB0715_02129, BJAB0715_03364; long-chain-acyl-CoA dehydrogenase: BJAB0715_02678, BJAB0715_03404; acyl-CoA dehydrogenase: BJAB0715_02737.
18) trans-Oct-2-enoyl-CoA <=> (S)-3-Hydroxyoctanoyl-CoA. (S)-3-Hydroxyoctanoyl-CoA <=> trans-Oct-2-enoyl-CoA + H2O (R04746, EC 4.2.1.17). Catalysed by enoyl-CoA hydratase: BJAB0715_00154, BJAB0715_01524, BJAB0715_01576; 3-hydroxyacyl-CoA dehydrogenase / enoyl-CoA hydratase / 3-hydroxybutyryl-CoA epimerase: BJAB0715_03253; 3-hydroxyacyl-CoA dehydrogenase / enoyl-CoA hydratase / 3-hydroxybutyryl-CoA epimerase / enoyl-CoA isomerase: BJAB0715_00348.
19) (S)-3-Hydroxyoctanoyl-CoA <=> 3-Oxooctanoyl-CoA. (S)-3-Hydroxyoctanoyl-CoA + NAD+ <=> 3-Oxooctanoyl-CoA + NADH + H+ (R04745, EC 1.1.1.35). Catalysed by 3-hydroxyacyl-CoA dehydrogenase / enoyl-CoA hydratase / 3-hydroxybutyryl-CoA epimerase: BJAB0715_03253; 3-hydroxyacyl-CoA dehydrogenase / enoyl-CoA hydratase / 3-hydroxybutyryl-CoA epimerase / enoyl-CoA isomerase: BJAB0715_00348.
20) 3-Oxooctanoyl-CoA <=> Hexanoyl-CoA + Acetyl-CoA. Hexanoyl-CoA + Acetyl-CoA <=> CoA + 3-Oxooctanoyl-CoA (R04747, EC 2.3.1.16). Catalysed by acetyl-CoA acyltransferase: BJAB0715_00347.
21) Hexanoyl-CoA => trans-Hex-2-enoyl-CoA. Hexanoyl-CoA + FAD <=> trans-Hex-2-enoyl-CoA + FADH2 (R04751, EC 1.3.8.1, 1.3.8.7, 1.3.8.8, 1.3.99.-). Catalysed by butyryl-CoA dehydrogenase: BJAB0715_00153; acyl-CoA dehydrogenase: BJAB0715_01298, BJAB0715_01850, BJAB0715_02129, BJAB0715_03364; long-chain-acyl-CoA dehydrogenase: BJAB0715_02678, BJAB0715_03404; acyl-CoA dehydrogenase: BJAB0715_02737.
22) trans-Hex-2-enoyl-CoA <=> (S)-Hydroxyhexanoyl-CoA. (S)-Hydroxyhexanoyl-CoA <=> trans-Hex-2-enoyl-CoA + H2O (R04749, EC 4.2.1.17). Catalysed by enoyl-CoA hydratase: BJAB0715_00154, BJAB0715_01524, BJAB0715_01576; 3-hydroxyacyl-CoA dehydrogenase / enoyl-CoA hydratase / 3-hydroxybutyryl-CoA epimerase: BJAB0715_03253; 3-hydroxyacyl-CoA dehydrogenase / enoyl-CoA hydratase / 3-hydroxybutyryl-CoA epimerase / enoyl-CoA isomerase: BJAB0715_00348.
23) (S)-Hydroxyhexanoyl-CoA <=> 3-Oxohexanoyl-CoA. (S)-Hydroxyhexanoyl-CoA + NAD+ <=> 3-Oxohexanoyl-CoA + NADH + H+ (R04748, EC 1.1.1.35). Catalysed by 3-hydroxyacyl-CoA dehydrogenase / enoyl-CoA hydratase / 3-hydroxybutyryl-CoA epimerase: BJAB0715_03253; 3-hydroxyacyl-CoA dehydrogenase / enoyl-CoA hydratase / 3-hydroxybutyryl-CoA epimerase / enoyl-CoA isomerase: BJAB0715_00348.
24) 3-Oxohexanoyl-CoA <=> Butanoyl-CoA + Acetyl-CoA. Acetyl-CoA + Butanoyl-CoA <=> CoA + 3-Oxohexanoyl-CoA (R01177, EC 2.3.1.16, 2.3.1.9). Catalysed by acetyl-CoA C-acetyltransferase: BJAB0715_01951, BJAB0715_02313, BJAB0715_03242, BJAB0715_03252; acetyl-CoA acyltransferase: BJAB0715_00347.
25) Butanoyl-CoA => Crotonoyl-CoA. Butanoyl-CoA + FAD <=> FADH2 + Crotonoyl-CoA (R01175, EC 1.3.8.1, 1.3.8.7, 1.3.99.-). Catalysed by butyryl-CoA dehydrogenase: BJAB0715_00153; acyl-CoA dehydrogenase: BJAB0715_01298, BJAB0715_01850, BJAB0715_02129, BJAB0715_03364; acyl-CoA dehydrogenase: BJAB0715_02737.
26) Crotonoyl-CoA <=> (S)-3-Hydroxybutanoyl-CoA. (S)-3-Hydroxybutanoyl-CoA <=> Crotonoyl-CoA + H2O (R03026, EC 4.2.1.17). Catalysed by enoyl-CoA hydratase: BJAB0715_00154, BJAB0715_01524, BJAB0715_01576; 3-hydroxyacyl-CoA dehydrogenase / enoyl-CoA hydratase / 3-hydroxybutyryl-CoA epimerase: BJAB0715_03253; 3-hydroxyacyl-CoA dehydrogenase / enoyl-CoA hydratase / 3-hydroxybutyryl-CoA epimerase / enoyl-CoA isomerase: BJAB0715_00348.
27) (S)-3-Hydroxybutanoyl-CoA <=> Acetoacetyl-CoA. (S)-3-Hydroxybutanoyl-CoA + NAD+ <=> Acetoacetyl-CoA + NADH + H+ (R01975, EC 1.1.1.35). Catalysed by 3-hydroxyacyl-CoA dehydrogenase / enoyl-CoA hydratase / 3-hydroxybutyryl-CoA epimerase: BJAB0715_03253; 3-hydroxyacyl-CoA dehydrogenase / enoyl-CoA hydratase / 3-hydroxybutyryl-CoA epimerase / enoyl-CoA isomerase: BJAB0715_00348.
28) Acetoacetyl-CoA <=> Acetyl-CoA. 2 Acetyl-CoA <=> CoA + Acetoacetyl-CoA (R00238, EC 2.3.1.16, 2.3.1.9). Catalysed by acetyl-CoA C-acetyltransferase: BJAB0715_01951, BJAB0715_02313, BJAB0715_03242, BJAB0715_03252; acetyl-CoA acyltransferase: BJAB0715_00347.

Further reactions
  Hexadecanoic acid <=> Palmitoyl-CoA. ATP + Hexadecanoic acid + CoA <=> AMP + Palmitoyl-CoA + Diphosphate (R01280, EC 6.2.1.3). Catalysed by long-chain-fatty-acid---CoA ligase: BJAB0715_00242, BJAB0715_02076.
  (S)-3-Hydroxybutanoyl-CoA <=> (R)-3-Hydroxybutanoyl-CoA (R03276, EC 5.1.2.3). Catalysed by 3-hydroxyacyl-CoA dehydrogenase / enoyl-CoA hydratase / 3-hydroxybutyryl-CoA epimerase: BJAB0715_03253; 3-hydroxyacyl-CoA dehydrogenase / enoyl-CoA hydratase / 3-hydroxybutyryl-CoA epimerase / enoyl-CoA isomerase: BJAB0715_00348.
  Glutaryl-CoA => Crotonoyl-CoA. Glutaryl-CoA + FAD <=> FADH2 + Crotonoyl-CoA + CO2 (R02487, EC 1.3.8.6). Catalysed by glutaryl-CoA dehydrogenase: BJAB0715_00707.
  cis,cis-3,6-Dodecadienoyl-CoA <=> trans,cis-Lauro-2,6-dienoyl-CoA (R04756, EC 5.3.3.8). Catalysed by 3-hydroxyacyl-CoA dehydrogenase / enoyl-CoA hydratase / 3-hydroxybutyryl-CoA epimerase / enoyl-CoA isomerase: BJAB0715_00348.
  Primary alcohol <=> Aldehyde. Primary alcohol + NAD+ <=> Aldehyde + NADH + H+ (R00623, EC 1.1.1.1). Catalysed by S-(hydroxymethyl)glutathione dehydrogenase / alcohol dehydrogenase: BJAB0715_01996; alcohol dehydrogenase: BJAB0715_02408.
  Fatty acid => omega-Hydroxy fatty acid. Fatty acid + Oxygen + 2 Reduced rubredoxin + 2 H+ <=> omega-Hydroxy fatty acid + 2 Oxidized rubredoxin + H2O (R01347, EC 1.14.15.3). Catalysed by alkane 1-monooxygenase: BJAB0715_01849.
  Oxidized rubredoxin => Reduced rubredoxin. 2 Reduced rubredoxin + NAD+ + H+ <=> 2 Oxidized rubredoxin + NADH (R02000, EC 1.18.1.1, 1.18.1.3). Catalysed by 3-phenylpropionate/trans-cinnamate dioxygenase ferredoxin reductase component: BJAB0715_01064; rubredoxin---NAD+ reductase: BJAB0715_01106.
  Reduced rubredoxin + Alkane => Primary alcohol + Oxidized rubredoxin. Alkane + 2 Reduced rubredoxin + Oxygen + 2 H+ <=> 2 Oxidized rubredoxin + Primary alcohol + H2O (R02281, EC 1.14.15.3). Catalysed by alkane 1-monooxygenase: BJAB0715_01849.

Modules complete in this genome
  beta-Oxidation, acyl-CoA synthesis (M00086)
  beta-Oxidation (M00087)
